One subsystem of SRR9275472.asm1 (Gibbons-Lab/2021_microbiome_course_data), a genome-scale metabolic model of an organism or community that the file does not name: 65 reactions and 12 genes.
The model file names no subsystems; reactions are grouped by the subsystem or pathway that their identifiers have in BiGG, VMH, KEGG or MetaCyc, so a group may be only a fragment of its pathway.

1. 3 hydroxyacyl CoA dehydratase  3 hydroxyheptanoyl CoA
   H2O + Hep 2 enoyl CoA ⇌ 3 Hydroxyheptanoyl CoA  (cytosol)
   Genes: k141_42_15

2. 3 hydroxyacyl CoA dehydrogenase   3 oxoheptaryl CoA
   3 Hydroxyheptanoyl CoA + NAD+ → 3 oxoheptanoyl CoA + H+ + NADH  (cytosol)
   Genes: k141_42_15

3. 3 hydroxyacyl CoA dehydratase  3 hydroxynonanoyl CoA
   H2O + Nona 2 enoyl CoA ⇌ 3 Hydroxynonanoyl CoA  (cytosol)
   Genes: k141_42_15

4. 3 hydroxyacyl CoA dehydrogenase  3 oxononaryl CoA
   3 Hydroxynonanoyl CoA + NAD+ → 3 Oxononanoyl CoA + H+ + NADH  (cytosol)
   Genes: k141_42_15

5. 3 hydroxyacyl CoA dehydratase  3 hydroxyphenyldecanoyl CoA
   H2O + Phenyl deca 2 enoyl CoA ⇌ 3 Hydroxyphenyldecanoyl CoA  (cytosol)
   Genes: k141_42_15

6. 3 hydroxyacyl CoA dehydrogenase  3 oxophenydecanoyl CoA
   3 Hydroxyphenyldecanoyl CoA + NAD+ → 3 Oxophenyldecanoyl CoA + H+ + NADH  (cytosol)
   Genes: k141_42_15

7. 3 hydroxyacyl CoA dehydratase  3 hydroxyphenylnonanoyl CoA
   H2O + Phenyl nona 2 enoyl CoA ⇌ 3 Hydroxyphenylnonanoyl CoA  (cytosol)
   Genes: k141_42_15

8. 3 hydroxyacyl CoA dehydrogenase  3 oxophenynonanoyl CoA
   3 Hydroxyphenylnonanoyl CoA + NAD+ → 3 Oxophenylnonanoyl CoA + H+ + NADH  (cytosol)
   Genes: k141_42_15

9. 3 hydroxyacyl CoA dehydratase  3 hydroxyphenyloctanoyl CoA
   H2O + Phenyl octa 2 enoyl CoA ⇌ 3 Hydroxyphenyloctanoyl CoA  (cytosol)
   Genes: k141_42_15

10. 3 hydroxyacyl CoA dehydrogenase  3 oxophenyoctanoyl CoA
   3 Hydroxyphenyloctanoyl CoA + NAD+ → 3 Oxophenyloctanoyl CoA + H+ + NADH  (cytosol)
   Genes: k141_42_15

11. 3 hydroxyacyl CoA dehydratase  3 hydroxyphenylheptanoyl CoA
   H2O + Phenyl hepta 2 enoyl CoA ⇌ 3 Hydroxyphenylheptanoyl CoA  (cytosol)
   Genes: k141_42_15

12. 3 hydroxyacyl CoA dehydrogenase  3 oxophenyheptanoyl CoA
   3 Hydroxyphenylheptanoyl CoA + NAD+ → 3 Oxophenylheptanoyl CoA + H+ + NADH  (cytosol)
   Genes: k141_42_15

13. 3 hydroxyacyl CoA dehydratase  3 hydroxyphenylhexanoyl CoA
   H2O + Phenyl hexa 2 enoyl CoA ⇌ 3 Hydroxyphenylhexanoyl CoA  (cytosol)
   Genes: k141_42_15

14. 3 hydroxyacyl CoA dehydrogenase  3 oxophenyhexanoyl CoA
   3 Hydroxyphenylhexanoyl CoA + NAD+ → 3 Oxophenylhexanoyl CoA + H+ + NADH  (cytosol)
   Genes: k141_42_15

15. 3 hydroxyacyl CoA dehydratase  3 hydroxyphenylpentanoyl CoA
   H2O + Phenyl pent 2 enoyl CoA ⇌ 3 Hydroxyphenylpentanoyl CoA  (cytosol)
   Genes: k141_42_15

16. 3 hydroxyacyl CoA dehydrogenase  3 oxophenypentanoyl CoA
   3 Hydroxyphenylpentanoyl CoA + NAD+ → 3 Oxophenylpentanoyl CoA + H+ + NADH  (cytosol)
   Genes: k141_42_15

17. 3 hydroxyacyl CoA dehydratase  3 hydroxyphenylbutyryl CoA
   H2O + 4 Phenyl but 2 enoyl CoA ⇌ 3 Hydroxyphenylbutanoyl CoA  (cytosol)
   Genes: k141_42_15

18. 3 hydroxyacyl CoA dehydrogenase  3 oxophenybutyryl CoA
   3 Hydroxyphenylbutanoyl CoA + NAD+ → 3 Oxophenylbutanoyl CoA + H+ + NADH  (cytosol)
   Genes: k141_42_15

19. 3 hydroxyacyl CoA dehydratase  3 hydroxy 6 acetylthiohexanoyl CoA
   6 acetylthiohex 2 enoyl CoA + H2O ⇌ 3 Hydroxy 6 acetylthiohexanoyl CoA  (cytosol)
   Genes: k141_42_15

20. 3 hydroxyacyl CoA dehydrogenase  3 oxo 6acetylthiohexanoyl CoA
   3 Hydroxy 6 acetylthiohexanoyl CoA + NAD+ → 3 Oxo 6 acetylthiohexanoyl CoA + H+ + NADH  (cytosol)
   Genes: k141_42_15

21. 3 hydroxyacyl CoA dehydratase  3 hydroxy  7Z  tetradecenyl CoA
   S 3 hydroxy 7Z tetradecenyl CoA ⇌ H2O + Trans cis tetradeca 2 7 dienoyl CoA  (cytosol)
   Genes: k141_42_15

22. Acyl CoA dehydrogenase  cis tetradec 7 enoyl CoA
   FAD + Tetradecenoyl-CoA (n-C14:1CoA) ⇌ FADH2 + Trans cis tetradeca 2 7 dienoyl CoA  (cytosol)

23. 3 hydroxyacyl CoA dehydratase  3 hydroxy  5Z  dodedecenyl CoA
   S 3 hydroxy 5Z dodedecenyl CoA ⇌ Trans cis dodedeca 2 5 dienoyl CoA + H2O  (cytosol)
   Genes: k141_42_15

24. Acyl CoA dehydrogenase  cis dodedec 5 enoyl CoA  C121d5
   Cis dodedec 5 enoyl CoA + FAD + H+ ⇌ Trans cis dodedeca 2 5 dienoyl CoA + FADH2  (cytosol)

25. 3 hydroxyacyl CoA dehydratase  3 hydroxy  5Z  tetradecenyl CoA
   3-hydroxy-(5Z)-dodecenoyl-CoA ⇌ H2O + Trans cis tetradeca 2 5 dienoyl CoA  (cytosol)
   Genes: k141_42_15

26. 3 hydroxyacyl CoA dehydratase  3 hydroxy  5Z 8Z  tetradec dienyl CoA
   S 3 hydroxy 5Z 8Z tetradecedienyl CoA ⇌ H2O + Trans cis cis tetradec 2 5 8 trienoyl CoA  (cytosol)
   Genes: k141_42_15

27. 3 hydroxyacyl CoA dehydratase  3 hydroxy  6Z  dodedecenyl CoA
   S 3 hydroxy 6Z dodedecenyl CoA ⇌ Trans cis dodedec 2 6 dienoyl CoA + H2O  (cytosol)
   Genes: k141_42_15

28. 3 hydroxyacyl CoA dehydratase  3 hydroxy  4Z  decenyl CoA
   3 Hydroxy 4Z decenoyl CoA ⇌ 2 trans 4 cis decadienoyl CoA + H2O  (cytosol)
   Genes: k141_42_15

29. 2 4 dienoyl CoA reductase
   2 trans 4 cis decadienoyl CoA + H+ + NADPH → Trans-Dec-2-enoyl-CoA + NADP+  (cytosol)
   Genes: k141_61_35

30. Acyl CoA dehydrogenase  4 cis decenoyl CoA
   4 cis decenoyl CoA + FAD + 2 H+ ⇌ 2 trans 4 cis decadienoyl CoA + FADH2  (cytosol)

31. Linoleoyl-CoA hydrolase (18:2(9Z,12Z)), EC 3.1.2.2
   H2O + Linoleic coenzyme A → CoA + H+ + Linoleic acid (all cis C18:2) n-6  (cytosol)
   Genes: k141_37_83
   Rhea 40143, 40144; KEGG R08177; MetaNetX MNXR99136

32. Fatty acid  CoA ligase  tetradecenoate, EC 6.2.1.3
   ATP + CoA + Tetradecenoate (n-C14:1) → AMP + Diphosphate + Tetradecenoyl-CoA (n-C14:1CoA)  (cytosol)
   Genes: k141_11_45 or k141_37_16 or k141_49_49 or k141_70_17 or k141_9_18
   MetaNetX MNXR99148

33. 3 hydroxyacyl CoA dehydrogenase  3 oxo  7Z  tetradecenyl CoA
   S 3 hydroxy 7Z tetradecenyl CoA + NAD+ → 3 oxo 7Z tetradecenyl CoA + H+ + NADH  (cytosol)
   Genes: k141_42_15

34. Acetyl CoA C acyltransferase  cis dodedec 5 enoyl CoA  C121d5
   3 oxo 7Z tetradecenyl CoA + CoA → Acetyl-CoA + Cis dodedec 5 enoyl CoA  (cytosol)

35. Fatty acid synthase  n C80   lumped reaction, EC 2.3.1.85
   Acetyl-CoA + 8 H+ + 3 Malonyl CoA + 6 NADPH → 3 CO2 + 4 CoA + 2 H2O + 6 NADP+ + Octanoate (n-C8:0)  (cytosol)
   Genes: k141_55_8 or (k141_55_8 and k141_83_40)
   MetaNetX MNXR99416

36. Fatty acid synthase  n C100, EC 2.3.1.85
   3 H+ + Malonyl CoA + 2 NADPH + Octanoate (n-C8:0) → CO2 + CoA + Decanoate (n-C10:0) + H2O + 2 NADP+  (cytosol)
   Genes: k141_55_8 or (k141_55_8 and k141_83_40)
   MetaNetX MNXR99382

37. Fatty acid synthase  n C120, EC 2.3.1.85
   Decanoate (n-C10:0) + 3 H+ + Malonyl CoA + 2 NADPH → CO2 + CoA + Dodecanoate (n-C12:0) + H2O + 2 NADP+  (cytosol)
   Genes: k141_55_8 or (k141_55_8 and k141_83_40)
   MetaNetX MNXR99386

38. Fatty acid synthase  n C140, EC 2.3.1.85
   Dodecanoate (n-C12:0) + 3 H+ + Malonyl CoA + 2 NADPH → CO2 + CoA + H2O + 2 NADP+ + Tetradecanoate (n-C14:0)  (cytosol)
   Genes: k141_55_8 or (k141_55_8 and k141_83_40)
   MetaNetX MNXR99390

39. Fatty acid oxidation (tetradecanoate)
   ATP + 7 CoA + 6 FAD + 6 H2O + 6 NAD+ + Tetradecanoate (n-C14:0) → 7 Acetyl-CoA + AMP + 6 FADH2 + 6 H+ + 6 NADH + Diphosphate  (cytosol)
   Genes: k141_42_15
   MetaNetX MNXR99245

40. Fatty acid synthase  n C160, EC 2.3.1.85
   3 H+ + Malonyl CoA + 2 NADPH + Tetradecanoate (n-C14:0) → CO2 + CoA + H2O + Hexadecanoate (n-C16:0) + 2 NADP+  (cytosol)
   Genes: k141_55_8 or (k141_55_8 and k141_83_40)
   MetaNetX MNXR99396

41. Fatty acid oxidation (n-C16:0)
   ATP + 8 CoA + 7 FAD + 7 H2O + Hexadecanoate (n-C16:0) + 7 NAD+ → 8 Acetyl-CoA + AMP + 7 FADH2 + 7 H+ + 7 NADH + Diphosphate  (cytosol)
   Genes: k141_42_15
   MetaNetX MNXR99257

42. Fatty acid synthase  n C180, EC 2.3.1.85
   3 H+ + Hexadecanoate (n-C16:0) + Malonyl CoA + 2 NADPH → CO2 + CoA + H2O + 2 NADP+ + Octadecanoate (n-C18:0)  (cytosol)
   Genes: k141_55_8 or (k141_55_8 and k141_83_40)
   MetaNetX MNXR99402

43. Fatty acid oxidation (octadecanoate)
   ATP + 9 CoA + 8 FAD + 8 H2O + 8 NAD+ + Octadecanoate (n-C18:0) → 9 Acetyl-CoA + AMP + 8 FADH2 + 8 H+ + 8 NADH + Diphosphate  (cytosol)
   Genes: k141_42_15
   MetaNetX MNXR99259

44. Fatty acid synthase  n C181
   4 H+ + Hexadecanoate (n-C16:0) + Malonyl CoA + 3 NADPH + O2 → CO2 + CoA + 3 H2O + 3 NADP+ + Octadecenoate (n-C18:1)  (cytosol)
   Genes: k141_55_8 and k141_83_40
   MetaNetX MNXR99406

45. FAO10
   ATP + 9 CoA + 7 FAD + 8 H2O + 8 NAD+ + Octadecenoate (n-C18:1) → 9 Acetyl-CoA + AMP + 7 FADH2 + 8 H+ + 8 NADH + Diphosphate  (cytosol)
   Genes: k141_42_15
   MetaNetX MNXR99246

46. Fatty acid synthase  n C161
   4 H+ + Malonyl CoA + 3 NADPH + O2 + Tetradecanoate (n-C14:0) → CO2 + CoA + 3 H2O + Hexadecenoate (n-C16:1) + 3 NADP+  (cytosol)
   Genes: k141_55_8 and k141_83_40
   MetaNetX MNXR99400

47. FAO11
   ATP + 8 CoA + 6 FAD + 7 H2O + Hexadecenoate (n-C16:1) + 7 NAD+ → 8 Acetyl-CoA + AMP + 6 FADH2 + 7 H+ + 7 NADH + Diphosphate  (cytosol)
   Genes: k141_42_15
   MetaNetX MNXR99247

48. Long-Chain-Fatty-Acid Coenzyme A Ligase
   ATP + CoA + Dodecanoate (n-C12:0) → AMP + Dodecanoyl-CoA (n-C12:0CoA) + Diphosphate  (cytosol)
   Genes: k141_11_45 or k141_37_16 or k141_49_49 or k141_70_17 or k141_9_18

49. 3 hydroxyacyl CoA dehydrogenase  3 oxo  5Z  dodedecenyl CoA
   S 3 hydroxy 5Z dodedecenyl CoA + NAD+ → 3 oxo 5Z dodedecenyl CoA + H+ + NADH  (cytosol)
   Genes: k141_42_15

50. Acetyl CoA C acyltransferase  cis dec 3 enoyl CoA  C101d3
   3 oxo 5Z dodedecenyl CoA + CoA → Acetyl-CoA + 1-decanoyl-CoA  (cytosol)

51. Decenyl coa cis trans isomerization  cis dec 3 enoyl CoA
   1-decanoyl-CoA → Trans-Dec-2-enoyl-CoA + H+  (cytosol)
   Genes: k141_42_15

52. 3 hydroxyacyl CoA dehydrogenase  3 oxo  5Z  tetradecenyl CoA
   3-hydroxy-(5Z)-dodecenoyl-CoA + NAD+ → 3 oxo 5Z tetradecenyl CoA + H+ + NADH  (cytosol)
   Genes: k141_42_15

53. 3 hydroxyacyl CoA dehydrogenase  3 oxo  5Z 8Z  tetradec dienyl CoA
   S 3 hydroxy 5Z 8Z tetradecedienyl CoA + NAD+ → 3 oxo 5Z 8Z tetradec dienyl CoA + H+ + NADH  (cytosol)
   Genes: k141_42_15

54. Acetyl CoA C acyltransferase  cis cis dodedec 3 6 dienoyl CoA
   3 oxo 5Z 8Z tetradec dienyl CoA + CoA → Acetyl-CoA + Cis cis dodedec 3 6 dienoyl CoA  (cytosol)

55. Cis trans isomerization  cis trans isomerization  3Z 6Z dodec dienoyl CoA
   Cis cis dodedec 3 6 dienoyl CoA → Trans cis dodedec 2 6 dienoyl CoA  (cytosol)
   Genes: k141_42_15

56. 3 hydroxyacyl CoA dehydrogenase  3 oxo  6Z  dodedecenyl CoA
   S 3 hydroxy 6Z dodedecenyl CoA + NAD+ → 3 oxo 6Z dodedecenyl CoA + H+ + NADH  (cytosol)
   Genes: k141_42_15

57. Acetyl CoA C acyltransferase  4 cis decenoyl CoA
   3 oxo 6Z dodedecenyl CoA + CoA → Acetyl-CoA + 4 cis decenoyl CoA  (cytosol)

58. 3 hydroxyacyl CoA dehydrogenase  3 oxo  4Z  decenyl CoA
   3 Hydroxy 4Z decenoyl CoA + NAD+ → 3 oxo 4Z decenoyl CoA + H+ + NADH  (cytosol)
   Genes: k141_42_15

59. Palmitoyl Coenzyme A Hydrolase
   H2O + Vaccenyl coenzyme A → CoA + H+ + Vaccenic acid  (cytosol)
   Genes: k141_37_83

60. Malonyl-CoA Decarboxylase cytoplasmic, EC 4.1.1.9
   H+ + Malonyl CoA → Acetyl-CoA + CO2  (cytosol)
   Genes: k141_55_10 and k141_55_9
   Rhea 18781, 18782; KEGG R00233; MetaNetX MNXR101412

61. PLCD
   H2O + Phosphatidyl 1D myo inositol → 1,2-Diacyl-sn-glycerol (dihexadecanoyl, n-C16:0) + H+ + 1D-myo-Inositol 1-phosphate  (cytosol)
   MetaNetX MNXR102900

62. Fatty acid CoA thioesterase  pentanoate
   H2O + Pentanoyl-CoA → CoA + H+ + Pentanoate  (cytosol)
   Genes: k141_37_83

63. Fatty acid  CoA ligase  pentanoate
   ATP + CoA + Pentanoate → AMP + Diphosphate + Pentanoyl-CoA  (cytosol)

64. Fatty acid CoA thioesterase  heptanoate
   H2O + Heptanoyl-COA → CoA + H+ + Heptanoate  (cytosol)
   Genes: k141_37_83

65. Acyl-CoA synthetase (7:0)
   ATP + CoA + Heptanoate → AMP + Heptanoyl-COA + Diphosphate  (cytosol)
   Genes: k141_9_18

Subsystem: Fatty Acid Metabolism